mycolate biosynthesis in an organism or community that the file does not name
Subsystem of MAG4 (Sahak212/metabolic_models), a genome-scale metabolic model of an organism or community that the file does not name. It holds 60 reactions and 13 genes.

reaction | equation | compartment | EC | gene rule | PMID
Dodecanoyl-[acyl-carrier protein]:malonyl-CoA C-acyltransferase(decarboxylating, oxoacyl- and enoyl-reducing) | H+ + NADH + (2E)-Dodecenoyl-[acp] -> NAD + Dodecanoyl-ACP | cytosol | 2.3.1.85, 2.3.1.86 | contig_1_38760_37165 or contig_2_708252_709670 or contig_2_866264_867715 or contig_3_343705_345117 or contig_4_751444_749849 or contig_4_18265_17351 | -
dodecanoyl-[acyl-carrier-protein]:malonyl-[acyl-carrier-protein] C-acyltransferase (decarboxylating) | H+ + Dodecanoyl-ACP + Malonyl-acyl-carrierprotein- -> CO2 + 3-oxotetradecanoyl-acp + ACP | cytosol | 2.3.1.85, 2.3.1.86 | contig_1_38760_37165 or contig_2_708252_709670 or contig_2_866264_867715 or contig_3_343705_345117 or contig_4_751444_749849 or contig_4_15291_14071 or contig_4_19267_18299 | -
(3R)-3-Hydroxytetradecanoyl-[acyl-carrier-protein]:NADP+ oxidoreductase | NADP + HMA <-> H+ + NADPH + 3-oxotetradecanoyl-acp | cytosol | 2.3.1.85, 2.3.1.86 | contig_1_38760_37165 or contig_2_708252_709670 or contig_2_866264_867715 or contig_3_343705_345117 or contig_4_751444_749849 or contig_4_16378_15635 | -
acetyl-CoA:[acyl-carrier-protein] S-acetyltransferase | Acetyl-CoA + ACP <-> CoA + Acetyl-ACP | cytosol | 2.3.1.85, 2.3.1.86 | contig_1_38760_37165 or contig_2_708252_709670 or contig_2_866264_867715 or contig_3_343705_345117 or contig_4_19267_18299 or contig_4_751444_749849 | -
Acyl-[acyl-carrier-protein]:malonyl-[acyl-carrier-protein] C-acyltransferase (decarboxylating) | H+ + Malonyl-acyl-carrierprotein- + Acetyl-ACP -> CO2 + Acetoacetyl-ACP + ACP | cytosol | 2.3.1.85, 2.3.1.86 | contig_1_38760_37165 or contig_2_708252_709670 or contig_2_866264_867715 or contig_3_343705_345117 or contig_4_751444_749849 or contig_4_15291_14071 or contig_4_19267_18299 | -
(3R)-3-Hydroxybutanoyl-[acyl-carrier protein]:NADP+ oxidoreductase | NADP + (R)-3-Hydroxybutanoyl-[acyl-carrier protein] <-> H+ + NADPH + Acetoacetyl-ACP | cytosol | 2.3.1.85, 2.3.1.86 | contig_1_38760_37165 or contig_2_708252_709670 or contig_2_866264_867715 or contig_3_343705_345117 or contig_4_751444_749849 or contig_4_16378_15635 | -
Malonyl-CoA:[acyl-carrier-protein] S-malonyltransferase | Malonyl-CoA + ACP -> CoA + Malonyl-acyl-carrierprotein- | cytosol | 2.3.1.85, 2.3.1.86 | contig_1_38760_37165 or contig_2_708252_709670 or contig_2_866264_867715 or contig_3_343705_345117 or contig_4_751444_749849 or contig_4_17315_16395 | -
Octanoyl-[acyl-carrier protein]:malonyl-[acyl-carrier-protein] C-acyltransferase (decarboxylating) | H+ + Octanoyl-ACP + Malonyl-acyl-carrierprotein- -> CO2 + 3-oxodecanoyl-acp + ACP | cytosol | 2.3.1.85, 2.3.1.86 | contig_1_38760_37165 or contig_2_708252_709670 or contig_2_866264_867715 or contig_3_343705_345117 or contig_4_751444_749849 or contig_4_15291_14071 or contig_4_19267_18299 | -
(3R)-3-Hydroxydecanoyl-[acyl-carrier-protein]:NADP+ oxidoreductase | H+ + NADPH + 3-oxodecanoyl-acp -> NADP + (R)-3-Hydroxydecanoyl-[acyl-carrier protein] | cytosol | 2.3.1.85, 2.3.1.86 | contig_1_38760_37165 or contig_2_708252_709670 or contig_2_866264_867715 or contig_3_343705_345117 or contig_4_751444_749849 or contig_4_16378_15635 | -
(3R)-3-Hydroxybutanoyl-[acyl-carrier-protein] hydro-lyase | (R)-3-Hydroxydecanoyl-[acyl-carrier protein] <-> H2O + (2E)-Decenoyl-[acp] | cytosol | 2.3.1.85, 2.3.1.86 | contig_1_38760_37165 or contig_2_708252_709670 or contig_2_866264_867715 or contig_3_343705_345117 or contig_4_751444_749849 or contig_4_1415080_1414658 | -
Decanoyl-[acyl-carrier protein]:malonyl-CoA C-acyltransferase(decarboxylating, oxoacyl- and enoyl-reducing) | H+ + NADH + (2E)-Decenoyl-[acp] -> NAD + Decanoyl-ACP | cytosol | 2.3.1.85, 2.3.1.86 | contig_1_38760_37165 or contig_2_708252_709670 or contig_2_866264_867715 or contig_3_343705_345117 or contig_4_751444_749849 or contig_4_18265_17351 | -
Decanoyl-[acyl-carrier protein]:malonyl-[acyl-carrier-protein] C-acyltransferase (decarboxylating) | H+ + Decanoyl-ACP + Malonyl-acyl-carrierprotein- -> CO2 + 3-oxododecanoyl-acp + ACP | cytosol | 2.3.1.85, 2.3.1.86 | contig_1_38760_37165 or contig_2_708252_709670 or contig_2_866264_867715 or contig_3_343705_345117 or contig_4_751444_749849 or contig_4_15291_14071 or contig_4_19267_18299 | -
(3R)-3-Hydroxydodecanoyl-[acyl-carrier-protein]:NADP+ oxidoreductase | NADP + D-3-Hydroxydodecanoyl-[acp] <-> H+ + NADPH + 3-oxododecanoyl-acp | cytosol | 2.3.1.85, 2.3.1.86 | contig_1_38760_37165 or contig_2_708252_709670 or contig_2_866264_867715 or contig_3_343705_345117 or contig_4_751444_749849 or contig_4_16378_15635 | -
Tetradecanoyl-[acyl-carrier protein]:malonyl-[acyl-carrier-protein] C-acyltransferase (decarboxylating) | H+ + Myristoyl-ACP + Malonyl-acyl-carrierprotein- -> CO2 + 3-oxohexadecanoyl-acp + ACP | cytosol | 2.3.1.85, 2.3.1.86 | contig_1_38760_37165 or contig_2_708252_709670 or contig_2_866264_867715 or contig_3_343705_345117 or contig_4_751444_749849 or contig_4_15291_14071 or contig_4_19267_18299 | -
(3R)-3-Hydroxypalmitoyl-[acyl-carrier-protein]:NADP+ oxidoreductase | NADP + R-3-hydroxypalmitoyl-acyl-carrierprotein- <-> H+ + NADPH + 3-oxohexadecanoyl-acp | cytosol | 2.3.1.85, 2.3.1.86 | contig_1_38760_37165 or contig_2_708252_709670 or contig_2_866264_867715 or contig_3_343705_345117 or contig_4_751444_749849 or contig_4_16378_15635 | -
butyryl-[acyl-carrier protein]:malonyl-[acyl-carrier-protein] C-acyltransferase (decarboxylating) | H+ + Butyryl-ACP + Malonyl-acyl-carrierprotein- -> CO2 + 3-Oxohexanoyl-[acp] + ACP | cytosol | 2.3.1.85, 2.3.1.86 | contig_1_38760_37165 or contig_2_708252_709670 or contig_2_866264_867715 or contig_3_343705_345117 or contig_4_751444_749849 or contig_4_15291_14071 or contig_4_19267_18299 | -
(3R)-3-Hydroxyhexanoyl-[acyl-carrier-protein]:NADP+ oxidoreductase | NADP + D-3-Hydroxyhexanoyl-[acp] <-> H+ + NADPH + 3-Oxohexanoyl-[acp] | cytosol | 2.3.1.85, 2.3.1.86 | contig_1_38760_37165 or contig_2_708252_709670 or contig_2_866264_867715 or contig_3_343705_345117 or contig_4_751444_749849 or contig_4_16378_15635 | -
hexanoyl-[acyl-carrier protein]:malonyl-[acyl-carrier-protein] C-acyltransferase (decarboxylating) | H+ + Hexanoyl-ACP + Malonyl-acyl-carrierprotein- -> CO2 + 3-oxooctanoyl-acp + ACP | cytosol | 2.3.1.85, 2.3.1.86 | contig_1_38760_37165 or contig_2_708252_709670 or contig_2_866264_867715 or contig_3_343705_345117 or contig_4_751444_749849 or contig_4_15291_14071 or contig_4_19267_18299 | -
(3R)-3-Hydroxyoctanoyl-[acyl-carrier-protein]:NADP+ oxidoreductase | NADP + (R)-3-Hydroxyoctanoyl-[acyl-carrier protein] <-> H+ + NADPH + 3-oxooctanoyl-acp | cytosol | 2.3.1.85, 2.3.1.86 | contig_1_38760_37165 or contig_2_708252_709670 or contig_2_866264_867715 or contig_3_343705_345117 or contig_4_751444_749849 or contig_4_16378_15635 | -
3-oxoacyl-[acyl-carrier-protein] synthase (n-C12:1) | H+ + Malonyl-acyl-carrierprotein- + cis-dec-3-enoyl-[acyl-carrier protein] -> CO2 + ACP + 3-oxo-cis-dodec-5-enoyl-[acyl-carrier protein] | cytosol | 2.3.1.179, 2.3.1.41 | contig_4_15291_14071 | -
3-oxoacyl-[acyl-carrier-protein] reductase (n-C12:1) | H+ + NADPH + 3-oxo-cis-dodec-5-enoyl-[acyl-carrier protein] <-> NADP + (R)-3-hydroxy-cis-dodec-5-enoyl-[acyl-carrier protein] | cytosol | 1.1.1.100 | contig_4_16378_15635 | -
3-hydroxyacyl-[acyl-carrier-protein] dehydratase (n-C12:1) | (R)-3-hydroxy-cis-dodec-5-enoyl-[acyl-carrier protein] -> H2O + trans-3-cis-5-dodecenoyl-[acyl-carrier protein] | cytosol | 4.2.1.59, 4.2.1.58, 4.2.1.60, 4.2.1.61 | contig_4_1415080_1414658 | -
enoyl-[acyl-carrier-protein] reductase (NADH) (n-C12:1) | H+ + NADH + trans-3-cis-5-dodecenoyl-[acyl-carrier protein] <-> NAD + cis-dodec-5-enoyl-[acyl-carrier protein] | cytosol | 1.3.1.9 | contig_4_18265_17351 | -
3-oxoacyl-[acyl-carrier-protein] synthase (n-C14:1) | H+ + Malonyl-acyl-carrierprotein- + cis-dodec-5-enoyl-[acyl-carrier protein] -> CO2 + ACP + 3-oxo-cis-myristol-7-eoyl-[acyl-carrier protein] | cytosol | 2.3.1.179, 2.3.1.41 | contig_4_15291_14071 | -
3-oxoacyl-[acyl-carrier-protein] reductase (n-C14:1) | H+ + NADPH + 3-oxo-cis-myristol-7-eoyl-[acyl-carrier protein] <-> NADP + (R)-3-hydroxy-cis-myristol-7-eoyl-[acyl-carrier protein] | cytosol | 1.1.1.100 | contig_4_16378_15635 | -
3-hydroxyacyl-[acyl-carrier-protein] dehydratase (n-C14:1) | (R)-3-hydroxy-cis-myristol-7-eoyl-[acyl-carrier protein] -> H2O + trans-3-cis-7-myristoleoyl-[acyl-carrier protein] | cytosol | 4.2.1.59, 4.2.1.58, 4.2.1.60, 4.2.1.61 | contig_4_1415080_1414658 | -
enoyl-[acyl-carrier-protein] reductase (NADH) (n-C14:1) | H+ + NADH + trans-3-cis-7-myristoleoyl-[acyl-carrier protein] <-> NAD + Tetradecenoyl-ACP | cytosol | 1.3.1.9 | contig_4_18265_17351 | -
3-oxoacyl-[acyl-carrier-protein] synthase (n-C16:1) | H+ + Malonyl-acyl-carrierprotein- + Tetradecenoyl-ACP -> CO2 + ACP + 3-oxo-cis-palm-9-eoyl-[acyl-carrier protein] | cytosol | 2.3.1.179, 2.3.1.41 | contig_4_15291_14071 | -
3-oxoacyl-[acyl-carrier-protein] reductase (n-C16:1) | H+ + NADPH + 3-oxo-cis-palm-9-eoyl-[acyl-carrier protein] <-> NADP + (R)-3-hydroxy-cis-palm-9-eoyl-[acyl-carrier protein] | cytosol | 1.1.1.100 | contig_4_16378_15635 | -
3-hydroxyacyl-[acyl-carrier-protein] dehydratase (n-C16:1) | (R)-3-hydroxy-cis-palm-9-eoyl-[acyl-carrier protein] -> H2O + trans-3-cis-9-palmitoleoyl-[acyl-carrier protein] | cytosol | 4.2.1.59, 4.2.1.58, 4.2.1.60, 4.2.1.61 | contig_4_1415080_1414658 | -
enoyl-[acyl-carrier-protein] reductase (NADH) (n-C16:1) | H+ + NADH + trans-3-cis-9-palmitoleoyl-[acyl-carrier protein] <-> NAD + Hexadecenoyl-ACP | cytosol | 1.3.1.9 | contig_4_18265_17351 | -
3-oxoacyl-[acyl-carrier-protein] synthase (n-C18:1) | H+ + Malonyl-acyl-carrierprotein- + Hexadecenoyl-ACP -> CO2 + ACP + 3-oxo-cis-vacc-11-enoyl-[acyl-carrier protein] | cytosol | 2.3.1.179, 2.3.1.41 | contig_4_15291_14071 | -
3-oxoacyl-[acyl-carrier-protein] reductase (n-C18:1) | H+ + NADPH + 3-oxo-cis-vacc-11-enoyl-[acyl-carrier protein] <-> NADP + (R)-3-hydroxy-cis-vacc-11-enoyl-[acyl-carrier protein] | cytosol | 1.1.1.100 | contig_4_16378_15635 | -
3-hydroxyacyl-[acyl-carrier-protein] dehydratase (n-C18:1) | (R)-3-hydroxy-cis-vacc-11-enoyl-[acyl-carrier protein] -> H2O + trans-3-cis-11-vacceoyl-[acyl-carrier protein] | cytosol | 4.2.1.59, 4.2.1.58, 4.2.1.60, 4.2.1.61 | contig_4_1415080_1414658 | -
enoyl-[acyl-carrier-protein] reductase (NADH) (n-C18:1) | H+ + NADH + trans-3-cis-11-vacceoyl-[acyl-carrier protein] <-> NAD + Octadecenoyl-ACP | cytosol | 1.3.1.9 | contig_4_18265_17351 | -
3-oxoacyl-[acyl-carrier-protein] synthase (n-C18:0) | H+ + Malonyl-acyl-carrierprotein- + Palmitoyl-ACP -> CO2 + ACP + 3-Oxooctadecanoyl-[acyl-carrier protein] | cytosol | 2.3.1.179, 2.3.1.41 | contig_4_15291_14071 | -
3-oxoacyl-[acyl-carrier-protein] reductase (n-C18:0) | H+ + NADPH + 3-Oxooctadecanoyl-[acyl-carrier protein] <-> NADP + R-3-Hydroxyoctadecanoyl-acyl-carrierprotein- | cytosol | 1.1.1.100 | contig_4_16378_15635 | -
3-hydroxyacyl-[acyl-carrier-protein] dehydratase (n-C18:0) | R-3-Hydroxyoctadecanoyl-acyl-carrierprotein- -> H2O + trans-octadec-2-enoyl-[acyl-carrier protein] | cytosol | 4.2.1.59, 4.2.1.58, 4.2.1.60, 4.2.1.61 | contig_4_1415080_1414658 | -
b-ketoacyl synthetase (Iso-C14:0) | 12 H+ + 8 NADPH + 4 Malonyl-acyl-carrierprotein- + Iso-C6:0 ACP -> 4 H2O + 4 CO2 + 8 NADP + 4 ACP + Iso-C14:0 ACP | cytosol | 2.3.1.179, 2.3.1.41 | contig_4_15291_14071 | -
b-ketoacyl synthetase (Iso-C15:0) | 12 H+ + 8 NADPH + 4 Malonyl-acyl-carrierprotein- + Iso-C7:0 ACP -> 4 H2O + 4 CO2 + 8 NADP + 4 ACP + iso-C15:0 ACP | cytosol | 2.3.1.179, 2.3.1.41 | contig_4_15291_14071 | -
b-ketoacyl synthetase (C15:0) | 15 H+ + 10 NADPH + 5 Malonyl-acyl-carrierprotein- + Fatty Acid (n-C5:0 ACP) -> 5 H2O + 5 CO2 + 10 NADP + 5 ACP + pentadecanoyl-ACP (n-C15:0ACP) | cytosol | 2.3.1.179, 2.3.1.41 | contig_4_15291_14071 | -
b-ketoacyl synthetase (Iso-C16:0) | 15 H+ + 10 NADPH + 5 Malonyl-acyl-carrierprotein- + Iso-C6:0 ACP -> 5 H2O + 5 CO2 + 10 NADP + 5 ACP + Iso-C16:0 ACP | cytosol | 2.3.1.179, 2.3.1.41 | contig_4_15291_14071 | -
b-ketoacyl synthetase (C17:0) | 18 H+ + 12 NADPH + 6 Malonyl-acyl-carrierprotein- + Fatty Acid (n-C5:0 ACP) -> 6 H2O + 6 CO2 + 12 NADP + 6 ACP + heptadecanoyl-ACP (n-C17:0ACP) | cytosol | 2.3.1.179, 2.3.1.41 | contig_4_15291_14071 | -
MALONYL-ACPDECARBOX-RXN | H+ + Malonyl-acyl-carrierprotein- -> CO2 + Acetyl-ACP | cytosol | 2.3.1.179, 2.3.1.41 | contig_4_15291_14071 | -
(3R)-3-Hydroxybutanoyl-[acyl-carrier-protein] hydro-lyase | (R)-3-Hydroxybutanoyl-[acyl-carrier protein] -> H2O + But-2-enoyl-[acyl-carrier protein] | cytosol | 4.2.1.59, 4.2.1.58, 4.2.1.60, 4.2.1.61 | contig_4_1415080_1414658 | -
Butyryl-[acyl-carrier protein]:malonyl-CoA C-acyltransferase(decarboxylating, oxoacyl- and enoyl-reducing) | H+ + NADH + But-2-enoyl-[acyl-carrier protein] -> NAD + Butyryl-ACP | cytosol | 2.3.1.85, 2.3.1.86 | contig_1_38760_37165 or contig_2_708252_709670 or contig_2_866264_867715 or contig_3_343705_345117 or contig_4_751444_749849 or contig_4_18265_17351 | -
3-hydroxyacyl-[acyl-carrier-protein] dehydratase (n-C4:0) | (R)-3-Hydroxyacyl-[acyl-carrier protein] <-> H2O + But-2-enoyl-[acyl-carrier protein] | cytosol | 4.2.1.59, 4.2.1.58, 4.2.1.60, 4.2.1.61 | contig_4_1415080_1414658 | -
(3R)-3-Hydroxybutanoyl-[acyl-carrier-protein] hydro-lyase | D-3-Hydroxyhexanoyl-[acp] <-> H2O + (2E)-Hexenoyl-[acp] | cytosol | 2.3.1.85, 2.3.1.86 | contig_1_38760_37165 or contig_2_708252_709670 or contig_2_866264_867715 or contig_3_343705_345117 or contig_4_751444_749849 or contig_4_1415080_1414658 | -
Hexanoyl-[acyl-carrier protein]:malonyl-CoA C-acyltransferase(decarboxylating, oxoacyl- and enoyl-reducing) | H+ + NADH + (2E)-Hexenoyl-[acp] -> NAD + Hexanoyl-ACP | cytosol | 2.3.1.85, 2.3.1.86 | contig_1_38760_37165 or contig_2_708252_709670 or contig_2_866264_867715 or contig_3_343705_345117 or contig_4_751444_749849 or contig_4_18265_17351 | -
(3R)-3-Hydroxypalmitoyl-[acyl-carrier-protein] hydro-lyase | R-3-hydroxypalmitoyl-acyl-carrierprotein- <-> H2O + (2E)-Hexadecenoyl-[acp] | cytosol | 2.3.1.85, 2.3.1.86 | contig_1_38760_37165 or contig_2_708252_709670 or contig_2_866264_867715 or contig_3_343705_345117 or contig_4_751444_749849 or contig_4_1415080_1414658 | -
Hexadecanoyl-[acyl-carrier protein]:malonyl-CoA C-acyltransferase(decarboxylating, oxoacyl- and enoyl-reducing) | H+ + NADH + (2E)-Hexadecenoyl-[acp] -> NAD + hexadecanoyl-acp | cytosol | 2.3.1.85, 2.3.1.86 | contig_1_38760_37165 or contig_2_708252_709670 or contig_2_866264_867715 or contig_3_343705_345117 or contig_4_751444_749849 or contig_4_18265_17351 | -
trans hexadecenoyl-[acp] reductase | H+ + NADH + (2E)-Hexadecenoyl-[acp] -> NAD + Palmitoyl-ACP | cytosol | 1.3.1.9 | contig_4_18265_17351 | -
(3R)-3-Hydroxybutanoyl-[acyl-carrier-protein] hydro-lyase | (R)-3-Hydroxyoctanoyl-[acyl-carrier protein] -> H2O + (2E)-Octenoyl-[acp] | cytosol | 2.3.1.85, 2.3.1.86 | contig_1_38760_37165 or contig_2_708252_709670 or contig_2_866264_867715 or contig_3_343705_345117 or contig_4_751444_749849 or contig_4_1415080_1414658 | -
Octanoyl-[acyl-carrier protein]:malonyl-CoA C-acyltransferase(decarboxylating, oxoacyl- and enoyl-reducing) | H+ + NADH + (2E)-Octenoyl-[acp] -> NAD + Octanoyl-ACP | cytosol | 2.3.1.85, 2.3.1.86 | contig_1_38760_37165 or contig_2_708252_709670 or contig_2_866264_867715 or contig_3_343705_345117 or contig_4_751444_749849 or contig_4_18265_17351 | -
(3R)-3-Hydroxypalmitoyl-[acyl-carrier-protein] hydro-lyase | HMA <-> H2O + (2E)-Tetradecenoyl-[acp] | cytosol | 2.3.1.85, 2.3.1.86 | contig_1_38760_37165 or contig_2_708252_709670 or contig_2_866264_867715 or contig_3_343705_345117 or contig_4_751444_749849 or contig_4_1415080_1414658 | -
Tetradecanoyl-[acyl-carrier protein]:malonyl-CoA C-acyltransferase(decarboxylating, oxoacyl- and enoyl-reducing) | H+ + NADH + (2E)-Tetradecenoyl-[acp] -> NAD + Myristoyl-ACP | cytosol | 2.3.1.85, 2.3.1.86 | contig_1_38760_37165 or contig_2_708252_709670 or contig_2_866264_867715 or contig_3_343705_345117 or contig_4_751444_749849 or contig_4_18265_17351 | -
acyl-[acyl-carrier-protein]:NAD+ oxidoreductase | H+ + NADH + trans-2,3-Dehydroacyl-[acyl-carrier protein] -> NAD + Acyl-[acyl-carrier protein] | cytosol | 1.3.1.9 | contig_4_18265_17351 | -
(3R)-3-Hydroxypalmitoyl-[acyl-carrier protein] hydro-lyase | R-3-hydroxypalmitoyl-acyl-carrierprotein- <-> H2O + 2-Hexadecenoyl-[acyl-carrier protein] | cytosol | 4.2.1.59, 4.2.1.58, 4.2.1.60, 4.2.1.61 | contig_4_1415080_1414658 | -
rxn07579 | H+ + NADH + (2E)-Octadecenoyl-[acp] -> NAD + Stearoyl-[acyl-carrier protein] | cytosol | 1.3.1.9 | contig_4_18265_17351 | -
butanoyl-CoA:carbon-dioxide ligase (ADP-forming) | 4 H+ + ATP + H2CO3 + Butyryl-CoA -> Phosphate + ADP + Ethylmalonyl-CoA | cytosol | 6.4.1.3 | contig_2_684948_686480 or contig_4_420252_421802 | -